Starch and sucrose metabolism in an organism or community that the file does not name
Subsystem of . (ModelSEED/MicrobiomeNotebooks), a genome-scale metabolic model of an organism or community that the file does not name. It holds 10 reactions and 17 genes.
The model file names no subsystems; reactions are grouped by the subsystem or pathway that their identifiers have in BiGG, VMH, KEGG or MetaCyc, so a group may be only a fragment of its pathway.

1. Maltodextrin glucosidase (maltotriose) (rxn05746_c0), EC 2.4.1.8, 3.2.1.20
   H2O + Amylotriose ⇌ D-Glucose + Maltose  (cytosol)
   Genes: OLPOLE_07045 or OLPOLE_13250 or OLPOLE_13480

2. Amylomaltase (maltotetraose) (rxn08127_c0), EC 2.4.1.25, 2.4.1.8, 3.2.1.20
   Maltose + Maltotetraose ⇌ D-Glucose + Maltopentaose  (cytosol)
   Genes: OLPOLE_01685 or OLPOLE_18375

3. Amylomaltase (maltopentaose) (rxn08128_c0), EC 2.4.1.25, 2.4.1.8, 3.2.1.20
   Maltose + Maltopentaose ⇌ D-Glucose + Maltohexaose  (cytosol)
   Genes: OLPOLE_01685 or OLPOLE_18375

4. Amylomaltase (maltotriose) (rxn08126_c0), EC 2.4.1.25, 2.4.1.8, 3.2.1.20
   Maltose + Amylotriose ⇌ D-Glucose + Maltotetraose  (cytosol)
   Genes: OLPOLE_01685 or OLPOLE_18375

5. cellobiose:phosphate alpha-D-glucosyltransferase (rxn00698_c0), EC 2.4.1.20
   Phosphate + CELB ⇌ D-Glucose + Glucose-1-phosphate  (cytosol)
   Genes: OLPOLE_04105

6. ATP:alpha-D-glucose-1-phosphate adenylyltransferase (rxn00695_c0), EC 2.7.7.27
   ATP + Glucose-1-phosphate → PPi + ADPglucose  (cytosol)
   Genes: OLPOLE_04205 and OLPOLE_04200

7. CTP:alpha-D-glucose-1-phosphate cytidylyltransferase (rxn00702_c0), EC 2.7.7.33
   CTP + Glucose-1-phosphate → PPi + CDP-glucose  (cytosol)
   Genes: OLPOLE_12535

8. sucrose:phosphate alpha-D-glucosyltransferase (rxn00577_c0), EC 2.4.1.7
   Phosphate + Sucrose ⇌ D-Fructose + Glucose-1-phosphate  (cytosol)
   Genes: OLPOLE_00885 or OLPOLE_01065 or OLPOLE_01085

9. maltose glucohydrolase (rxn00022_c0), EC 3.2.1.20
   H2O + Maltose → 2 D-Glucose  (cytosol)
   Genes: OLPOLE_07045 or OLPOLE_13250 or OLPOLE_13480

10. cellobiose glucohydrolase (rxn00222_c0), EC 3.2.1.21, 3.2.1.74
   H2O + CELB → 2 D-Glucose  (cytosol)
   Genes: OLPOLE_03035 or OLPOLE_04110 or OLPOLE_07015 or OLPOLE_14045 or OLPOLE_14585

Genes: OLPOLE_07045, OLPOLE_13250, OLPOLE_13480, OLPOLE_01685, OLPOLE_18375, OLPOLE_04205, OLPOLE_04200, OLPOLE_12535, OLPOLE_03035, OLPOLE_04110, OLPOLE_07015, OLPOLE_14045, OLPOLE_14585, OLPOLE_00885, OLPOLE_01065, OLPOLE_01085, OLPOLE_04105